Path2Models BMID000000141887: Porphyrin and chlorophyll metabolism
Organism: Frankia alni (strain ACN14a)
54 reactions and 63 genes.
The model assigns no subsystems; reactions are grouped by the KEGG pathway of their KEGG reaction, so a group may be only a fragment of its pathway. Arrows are two-way because the pipeline did not curate directions.

reaction | equation | compartment | EC | gene rule | PMID
MNXR55622_i: protoheme IX farnesyltransferase | H2O + heme b + Farnesyl diphosphate <-> diphosphate(3-) + ferroheme o | intracellular | 2.5.1.- | FRAAL4572 or MetaCyc_GJ82_4504_MONOMER | -
MNXR2936_i: R07412 | ferroheme o <-> heme a | intracellular | - | FRAAL4570 | -
MNXR48752_i: L-glutamate:tRNA(Glu) ligase (AMP-forming) | ATP + L-glutamate + tRNA(Glu) <-> diphosphate(3-) + AMP + L-glutamyl-tRNA(Glu) | intracellular | 6.1.1.17, 6.1.1.24 | FRAAL5260 or MetaCyc_GJ82_5177_MONOMER | -
MNXR48203_i: L-glutamate-semialdehyde: NADP+ oxidoreductase(L-glutamyl-tRNA(Glu)-forming) | H(+) + NADPH + L-glutamyl-tRNA(Glu) <-> (S)-4-amino-5-oxopentanoic acid zwitterion + NADP(+) + tRNA(Glu) | intracellular | 1.2.1.70 | FRAAL0983 or MetaCyc_GJ82_964_MONOMER | -
MNXR2422_i: (S)-4-Amino-5-oxopentanoate 4,5-aminomutase | 5-aminolevulinate <-> (S)-4-amino-5-oxopentanoic acid zwitterion | intracellular | 5.4.3.8 | FRAAL0997 or FRAAL6024 or MetaCyc_GJ82_978_MONOMER or MetaCyc_GJ82_5920_MONOMER | -
MNXR55165_i: R05812 | H(+) + cobalt-precorrin-6A + NADPH <-> NADP(+) + cobalt-dihydro-precorrin 6 | intracellular | 1.3.1.54 | FRAAL2334 | -
MNXR32809_i: precorrin-6Y:NADP+ oxidoreductase | H(+) + H(+) + precorrin-6A + NADPH <-> NADP(+) + precorrin-6B | intracellular | 1.3.1.54 | FRAAL2334 | -
MNXR51738_i: magnesium-protoporphyrin-IX 13-monomethyl ester,NADPH:oxygen oxidoreductase (hydroxylating) | H2O + NADP(+) + 131-hydroxy-magnesium-protoporphyrin IX 13-monomethyl ester <-> H(+) + dioxygen + NADPH + magnesium-protoporphyrin IX 13-monomethyl ester | intracellular | 1.14.13.81 | - | -
MNXR51131_i: S-adenosyl-L-methionine:magnesium-protoporphyrin-IX O-methyltransferase | S-adenosyl-L-homocysteine + magnesium-protoporphyrin IX 13-monomethyl ester <-> S-adenosyl-L-methionine + Mg-protoporphyrin | intracellular | 2.1.1.11 | - | -
MNXR1273_i: coproporphyrinogen-III:S-adenosyl-L-methionine oxidoreductase(decarboxylating) | 2 CO(2) + 2 5'-deoxyadenosine + protoporphyrinogen(2-) + 2 L-methionine zwitterion <-> 2 S-adenosyl-L-methionine + coproporphyrinogen III(4-) | intracellular | 1.3.99.22 | FRAAL2005 or FRAAL5290 or MetaCyc_GJ82_1970_MONOMER or MetaCyc_GJ82_5208_MONOMER | -
MNXR32574_i: S-adenosyl-L-methionine:uroporphyrin-III C-methyltransferase | H(+) + 2 S-adenosyl-L-homocysteine + dihydrosirohydrochlorin <-> 2 S-adenosyl-L-methionine + uroporphyrinogen III(8-) | intracellular | 2.1.1.107 | FRAAL0985 or FRAAL1020 or FRAAL1357 | -
MNXR59918_i: S-adenosyl-L-methionine:cobalt-factor-II C20-methyltransferase | H(+) + S-adenosyl-L-homocysteine + cobalt-factor III <-> S-adenosyl-L-methionine + cobalt-sirohydrochlorin | intracellular | 2.1.1.151 | FRAAL2333 | -
MNXR30917_i: R05809 | S-adenosyl-L-homocysteine + cobalt-precorrin 4 <-> S-adenosyl-L-methionine + cobalt-precorrin 3 | intracellular | 2.1.1.131 | FRAAL2333 | -
MNXR30918_i: cobalt-precorrin-4 methyltransferase | H(+) + S-adenosyl-L-homocysteine + cobalt-precorrin 5 <-> S-adenosyl-L-methionine + cobalt-precorrin 4 | intracellular | 2.1.1.133 | FRAAL2335 | -
MNXR32098_i: S-adenosyl-L-methionine:precorrin-4 C20-methyltransferase | H(+) + precorrin-3A(7-) + S-adenosyl-L-homocysteine <-> S-adenosyl-L-methionine + dihydrosirohydrochlorin | intracellular | 2.1.1.130 | FRAAL2333 | -
MNXR4114_i: S-adenosyl-L-methionine:precorrin-3B C17-methyltransferase | 2 H(+) + precorrin-4(8-) + S-adenosyl-L-homocysteine <-> precorrin-3B(7-) + S-adenosyl-L-methionine | intracellular | 2.1.1.131 | FRAAL2333 | -
MNXR4113_i: S-adenosyl-L-methionine:precorrin-4 C11 methyltransferase | H(+) + precorrin-5(8-) + S-adenosyl-L-homocysteine <-> precorrin-4(8-) + S-adenosyl-L-methionine | intracellular | 2.1.1.133 | FRAAL2335 or MetaCyc_GJ82_2301_MONOMER | -
MNXR4564_i: R05219 | 2 H(+) + precorrin-6A + S-adenosyl-L-homocysteine + acetate <-> precorrin-5(8-) + S-adenosyl-L-methionine + H2O | intracellular | 2.1.1.152 | FRAAL2802 | -
MNXR32100_i: S-Adenosyl-L-methionine:1-precorrin-6Y C5,15-methyltransferase (C-12-decarboxylating) | 2 H(+) + CO(2) + precorrin-8X(7-) + 2 S-adenosyl-L-homocysteine <-> 2 S-adenosyl-L-methionine + precorrin-6B | intracellular | 2.1.1.132 | FRAAL4916 or MetaCyc_GJ82_4846_MONOMER | -
MNXR8364_i: precorrin-3A,NADH:oxygen oxidoreductase (20-hydroxylating) | H(+) + NADH(2-) + precorrin-3A(7-) + dioxygen <-> precorrin-3B(7-) + H2O + NAD(+) | intracellular | 1.14.13.83 | FRAAL2331 | -
MNXR59917_i: sirohydrochlorin cobalt-lyase | H(+) + cobalt-sirohydrochlorin <-> Co(2+) + sirohydrochlorin | intracellular | 4.99.1.3 | FRAAL1021 or MetaCyc_GJ82_1002_MONOMER | -
MNXR55153_i: hydrogenobyrinic-acid-a,c-diamide:cobalt cobalt-ligase (ADP-forming) | H2O + ATP + Co(2+) + hydrogenobyrinate a,c-diamide <-> 3 H(+) + ADP + phosphate + cob(II)yrinic acid a,c diamide(4-) | intracellular | 6.6.1.2 | FRAAL2330 or MetaCyc_GJ82_2296_MONOMER | -
MNXR36227_i: cobyrinate:L-glutamine amido-ligase (ADP-forming) | 2 H(+) + 2 ADP + 2 L-glutamate + 2 phosphate + cob(II)yrinic acid a,c diamide(4-) <-> cob(II)yrinate(6-) + 2 H2O + 2 ATP + 2 L-glutamine zwitterion | intracellular | 6.3.5.11 | FRAAL3729 | -
MNXR55166_i: R05814 | cob(II)yrinate(6-) <-> cobalt-precorrin-8X | intracellular | 5.4.1.2 | FRAAL2332 or FRAAL3733 | -
MNXR36169_i: R05224 | 2 H2O + 2 ATP + 2 L-glutamine zwitterion + hydrogenobyrinate <-> 2 H(+) + 2 ADP + 2 L-glutamate + 2 phosphate + hydrogenobyrinate a,c-diamide | intracellular | 6.3.5.9 | FRAAL3729 or MetaCyc_GJ82_3678_MONOMER | -
MNXR36170_i: R05225 | 4 H(+) + 4 ADP + adenosylcobyrate + 4 L-glutamate + 4 phosphate <-> adenosylcob(III)yrinate a,c-diamide + 4 H2O + 4 ATP + 4 L-glutamine zwitterion | intracellular | 6.3.5.10 | FRAAL2887 or MetaCyc_GJ82_631_MONOMER | -
MNXR55175_i: ATP:cob(I)yrinic acid-a,c-diamide Cobeta-adenosyltransferase | H(+) + ATP + Cob(I)yrinate a,c diamide <-> adenosylcob(III)yrinate a,c-diamide + triphosphate(4-) | intracellular | 2.5.1.17 | FRAAL3728 | -
MNXR1053_i: ATP:cobinamide Cobeta-adenosyltransferase | H(+) + cob(I)inamide + ATP <-> triphosphate(4-) + adenosylcobinamide | intracellular | 2.5.1.17 | FRAAL3728 or MetaCyc_GJ82_3677_MONOMER | -
MNXR495_i: R05221 | H(+) + ADP + adenosylcobinamide phosphate(1-) <-> ATP + adenosylcobinamide | intracellular | 2.7.1.156 | FRAAL5138 | -
MNXR60183_i: R06558 | H(+) + GTP + adenosylcobinamide <-> H(+) + GDP(2-) + adenosylcobinamide phosphate(1-) | intracellular | 2.7.1.156 | FRAAL5138 | -
MNXR356_i: R05222 | H(+) + GTP + adenosylcobinamide phosphate(1-) <-> diphosphate(3-) + adenosylcobinamide-GDP | intracellular | 2.7.7.62 | FRAAL5138 | -
MNXR496_i: R05223 | H(+) + GMP(3-) + adenosylcobalamin <-> adenosylcobinamide-GDP + alpha-ribazole | intracellular | 2.7.8.26 | FRAAL5142 or MetaCyc_GJ82_5067_MONOMER | -
MNXR4671_i: R04594 | alpha-ribazole + phosphate <-> alpha-ribazole 5'-phosphate(2-) + H2O | intracellular | 3.1.3.73 | - | -
MNXR3837_i: Nicotinate-nucleotide:dimethylbenzimidazole phospho-D-ribosyltransferase | H(+) + alpha-ribazole 5'-phosphate(2-) + nicotinate <-> 5,6-dimethylbenzimidazole + nicotinate beta-D-ribonucleotide | intracellular | 2.4.2.21 | FRAAL5141 or MetaCyc_GJ82_5726_MONOMER or MetaCyc_GJ82_5066_MONOMER | -
MNXR469_i: adenosylcobyric acid:(R)-1-aminopropan-2-yl phosphate ligase | H(+) + ADP + adenosylcobinamide phosphate(1-) + phosphate <-> (R)-1-ammoniopropan-2-yl phosphate(1-) + ATP + adenosylcobyrate | intracellular | 6.3.1.10 | FRAAL2886 | -
MNXR468_i: adenosylcobyric acid:(R)-1-aminopropan-2-ol ligase (ADP-forming) | H(+) + adenosylcobinamide + ADP + phosphate <-> (2R)-2-hydroxypropylammonium + ATP + adenosylcobyrate | intracellular | 6.3.1.10 | FRAAL2886 | -
MNXR494_i: adenosylcobinamide amidohydrolase | H2O + adenosylcobinamide <-> (2R)-2-hydroxypropylammonium + adenosylcobyrate | intracellular | 3.5.1.90 | FRAAL2886 | -
MNXR39725_i: ATP:cob(I)alamin Co-beta-adenosyltransferase | H(+) + ATP + cob(I)alamin <-> triphosphate(4-) + adenosylcobalamin | intracellular | 2.5.1.17 | MetaCyc_GJ82_3677_MONOMER | -
MNXR5288_i: Uroporphyrinogen-III carboxy-lyase | 4 H(+) + uroporphyrinogen III(8-) <-> 4 CO(2) + coproporphyrinogen III(4-) | intracellular | 4.1.1.37 | FRAAL2101 or MetaCyc_GJ82_2065_MONOMER | -
MNXR5289_i: Uroporphyrinogen I carboxy-lyase | 4 H(+) + uroporphyrinogen I <-> 4 CO(2) + coproporphyrinogen I | intracellular | 4.1.1.37 | FRAAL2101 or MetaCyc_GJ82_2065_MONOMER | -
MNXR1272_i: Coproporphyrinogen:oxygen oxidoreductase(decarboxylating) | 2 H(+) + dioxygen + coproporphyrinogen III(4-) <-> 2 CO(2) + 2 H2O + protoporphyrinogen(2-) | intracellular | 1.3.3.3 | FRAAL2005 or FRAAL5290 or MetaCyc_GJ82_1970_MONOMER | -
MNXR56673_i: protoporphyrinogen-IX:oxygen oxidoreductase | 3 hydrogen peroxide + Protoporphyrin <-> protoporphyrinogen(2-) + 3 dioxygen | intracellular | 1.3.3.4 | FRAAL2102 or MetaCyc_GJ82_2066_MONOMER | -
MNXR37660_i: magnesium-protoporphyrin-IX 13-monomethyl ester,NADPH:oxygen oxidoreductase (hydroxylating) | 2 H2O + NADP(+) + 131-oxo-magnesium-protoporphyrin IX 13-monomethyl ester <-> H(+) + dioxygen + NADPH + 131-hydroxy-magnesium-protoporphyrin IX 13-monomethyl ester | intracellular | 1.14.13.81 | - | -
MNXR37661_i: magnesium-protoporphyrin-IX 13-monomethyl ester,NADPH:oxygen oxidoreductase (hydroxylating) | 2 H2O + NADP(+) + divinyl protochlorophyllide a <-> H(+) + dioxygen + NADPH + 131-oxo-magnesium-protoporphyrin IX 13-monomethyl ester | intracellular | 1.14.13.81 | - | -
MNXR61165_i: protoporphyrinogen IX:menaquinone oxidoreductase | Protoporphyrin + 3 Menaquinol <-> protoporphyrinogen(2-) + 3 Menaquinone | intracellular | 1.3.5.3 | FRAAL2102 | -
MNXR5287_i: Hydroxymethylbilane hydro-lyase(cyclizing) | H2O + uroporphyrinogen III(8-) <-> preuroporphyrinogen(8-) | intracellular | 4.2.1.75 | FRAAL0985 or FRAAL1020 or FRAAL1354 | -
MNXR2980_i: porphobilinogen:(4-[2-carboxyethyl]-3-[carboxymethyl]pyrrol-2-yl)methyltransferase (hydrolysing) | H2O + 4 porphobilinogen(1-) <-> 4 NH4(+) + preuroporphyrinogen(8-) | intracellular | 2.5.1.61, 4.2.1.24, 4.3.1.8 | FRAAL0984 | -
MNXR55730_i: Magnesium-protoporphyrin IX chelatase | H2O + ATP + Mg(2+) + Protoporphyrin <-> 3 H(+) + ADP + phosphate + Mg-protoporphyrin | intracellular | 6.6.1.1 | FRAAL3727 or FRAAL6214 or MetaCyc_GJ82_6111_MONOMER or MetaCyc_GJ82_3676_MONOMER or MetaCyc_GJ82_5689_MONOMER | -
MNXR38018_i: Chlorophyllide-a:NADP+ 7,8-oxidoreductase | H(+) + NADPH + monovinyl protochlorophyllide a <-> NADP(+) + chlorophyllide a | intracellular | 1.3.1.33 | - | -
MNXR60060_i: ATP-dependent ferredoxin:protochlorophyllide-a 7,8-oxidoreductase | reduced ferredoxin + 2 ATP + chlorophyllide a <-> oxidized ferredoxin + 2 ADP + 2 phosphate + monovinyl protochlorophyllide a | intracellular | 1.3.7.7 | - | -
MNXR38021_i: chlorophyllide-a:NADP+ oxidoreductase | H(+) + NADPH + divinyl protochlorophyllide a <-> NADP(+) + monovinyl protochlorophyllide a | intracellular | 1.3.1.33, 1.3.1.75 | - | -
MNXR55401_i: protoheme ferro-lyase (protoporphyrin-forming) | 2 H(+) + heme b <-> Fe(2+) + Protoporphyrin | intracellular | 4.99.1.1 | FRAAL4516 or MetaCyc_GJ82_5316_MONOMER or MetaCyc_GJ82_4449_MONOMER | -
MNXR4380_i: 5-aminolevulinate hydro-lyase (adding 5-aminolevulinate and cyclizing; porphobilinogen-forming) | H(+) + 2 H2O + porphobilinogen(1-) <-> 2 5-aminolevulinate | intracellular | 4.2.1.24 | FRAAL0986 or MetaCyc_GJ82_967_MONOMER | -
MNXR32101_i: Precorrin 8X 11,12-methylmutase | H(+) + precorrin-8X(7-) <-> hydrogenobyrinate | intracellular | 5.4.1.2 | FRAAL2332 or FRAAL3733 or MetaCyc_GJ82_2298_MONOMER or MetaCyc_GJ82_3682_MONOMER | -